ecModel_batch (SysBioChalmers/EnzymeConstrained_humanModels): Reactions with no subsystem (part 4 of 5)
Organism: Homo sapiens
1894 reactions and 1894 genes.

1146. draw_prot_Q5VT25
   197.305 prot_pool => prot_Q5VT25  (extracellular)
   Genes: CDC42BPA

1147. draw_prot_Q5VYS8
   171.227 prot_pool => prot_Q5VYS8  (extracellular)
   Genes: TUT7

1148. draw_prot_Q5W0Z9
   42.277 prot_pool => prot_Q5W0Z9  (extracellular)
   Genes: ZDHHC20

1149. draw_prot_Q5XG87
   82.36 prot_pool => prot_Q5XG87  (extracellular)
   Genes: TENT4A

1150. draw_prot_Q5XPI4
   148.514 prot_pool => prot_Q5XPI4  (extracellular)
   Genes: RNF123

1151. draw_prot_Q63HM1
   33.9913 prot_pool => prot_Q63HM1  (extracellular)
   Genes: AFMID

1152. draw_prot_Q63HR2
   152.58 prot_pool => prot_Q63HR2  (extracellular)
   Genes: TNS2

1153. draw_prot_Q643R3
   57.2188 prot_pool => prot_Q643R3  (extracellular)
   Genes: LPCAT4

1154. draw_prot_Q674R7
   101.018 prot_pool => prot_Q674R7  (extracellular)
   Genes: ATG9B

1155. draw_prot_Q67FW5
   40.7128 prot_pool => prot_Q67FW5  (extracellular)
   Genes: QTGAL

1156. draw_prot_Q68CP4
   73.2928 prot_pool => prot_Q68CP4  (extracellular)
   Genes: HGSNAT

1157. draw_prot_Q68CQ7
   41.9349 prot_pool => prot_Q68CQ7  (extracellular)
   Genes: GLT8D1

1158. draw_prot_Q68DD2
   95.0816 prot_pool => prot_Q68DD2  (extracellular)
   Genes: PLA2G4F

1159. draw_prot_Q6BCY4
   31.458 prot_pool => prot_Q6BCY4  (extracellular)
   Genes: CYB5R2

1160. draw_prot_Q6DT37
   172.458 prot_pool => prot_Q6DT37  (extracellular)
   Genes: CDC42BPG

1161. draw_prot_Q6GMR7
   58.303 prot_pool => prot_Q6GMR7  (extracellular)
   Genes: FAAH2

1162. draw_prot_Q6GMV1
   21.1323 prot_pool => prot_Q6GMV1  (extracellular)
   Genes: ENSG00000189366

1163. draw_prot_Q6IA69
   79.2842 prot_pool => prot_Q6IA69  (extracellular)
   Genes: NADSYN1

1164. draw_prot_Q6IPT4
   35.8916 prot_pool => prot_Q6IPT4  (extracellular)
   Genes: CYB5R5

1165. draw_prot_Q6J9G0
   47.5764 prot_pool => prot_Q6J9G0  (extracellular)
   Genes: STYK1

1166. draw_prot_Q6JQN1
   118.833 prot_pool => prot_Q6JQN1  (extracellular)
   Genes: ACAD10

1167. draw_prot_Q6L9W6
   114.974 prot_pool => prot_Q6L9W6  (extracellular)
   Genes: B4GALNT3

1168. draw_prot_Q6NVY1
   43.4818 prot_pool => prot_Q6NVY1  (extracellular)
   Genes: HIBCH

1169. draw_prot_Q6P0Q8
   196.435 prot_pool => prot_Q6P0Q8  (extracellular)
   Genes: MAST2

1170. draw_prot_Q6P1A2
   56.0343 prot_pool => prot_Q6P1A2  (extracellular)
   Genes: LPCAT3

1171. draw_prot_Q6P1M0
   72.0636 prot_pool => prot_Q6P1M0  (extracellular)
   Genes: SLC27A4

1172. draw_prot_Q6P4F1
   56.0938 prot_pool => prot_Q6P4F1  (extracellular)
   Genes: POFUT3

1173. draw_prot_Q6P531
   50.5092 prot_pool => prot_Q6P531  (extracellular)
   Genes: GGT6

1174. draw_prot_Q6P5Z2
   99.42 prot_pool => prot_Q6P5Z2  (extracellular)
   Genes: PKN3

1175. draw_prot_Q6PCB7
   71.1076 prot_pool => prot_Q6PCB7  (extracellular)
   Genes: SLC27A1

1176. draw_prot_Q6PFW1
   159.52 prot_pool => prot_Q6PFW1  (extracellular)
   Genes: PPIP5K1

1177. draw_prot_Q6PHR2
   53.4442 prot_pool => prot_Q6PHR2  (extracellular)
   Genes: ULK3

1178. draw_prot_Q6PII5
   31.5571 prot_pool => prot_Q6PII5  (extracellular)
   Genes: HAGHL

1179. draw_prot_Q6PIY7
   56.0272 prot_pool => prot_Q6PIY7  (extracellular)
   Genes: TENT2

1180. draw_prot_Q6PKH6
   24.5854 prot_pool => prot_Q6PKH6  (extracellular)
   Genes: DHRS4L2

1181. draw_prot_Q6PRD7
   25.9594 prot_pool => prot_Q6PRD7  (extracellular)
   Genes: CEMP1

1182. draw_prot_Q6QHC5
   37.197 prot_pool => prot_Q6QHC5  (extracellular)
   Genes: DEGS2

1183. draw_prot_Q6SA08
   37.454 prot_pool => prot_Q6SA08  (extracellular)
   Genes: TSSK4

1184. draw_prot_Q6UB35
   105.789 prot_pool => prot_Q6UB35  (extracellular)
   Genes: MTHFD1L

1185. draw_prot_Q6UWP7
   48.9197 prot_pool => prot_Q6UWP7  (extracellular)
   Genes: LCLAT1

1186. draw_prot_Q6UWU2
   74.1574 prot_pool => prot_Q6UWU2  (extracellular)
   Genes: GLB1L

1187. draw_prot_Q6UWW8
   62.2816 prot_pool => prot_Q6UWW8  (extracellular)
   Genes: CES3

1188. draw_prot_Q6UX72
   43.7511 prot_pool => prot_Q6UX72  (extracellular)
   Genes: B3GNT9

1189. draw_prot_Q6UX98
   30.1756 prot_pool => prot_Q6UX98  (extracellular)
   Genes: ZDHHC24

1190. draw_prot_Q6VVX0
   57.3587 prot_pool => prot_Q6VVX0  (extracellular)
   Genes: CYP2R1

1191. draw_prot_Q6XPS3
   61.1112 prot_pool => prot_Q6XPS3  (extracellular)
   Genes: TPTE2

1192. draw_prot_Q6XQN6
   57.578 prot_pool => prot_Q6XQN6  (extracellular)
   Genes: NAPRT

1193. draw_prot_Q6XUX3
   105.205 prot_pool => prot_Q6XUX3  (extracellular)
   Genes: DSTYK

1194. draw_prot_Q6Y1H2
   28.3681 prot_pool => prot_Q6Y1H2  (extracellular)
   Genes: HACD2

1195. draw_prot_Q6Y288
   56.5633 prot_pool => prot_Q6Y288  (extracellular)
   Genes: B3GLCT

1196. draw_prot_Q6YFQ2
   10.5288 prot_pool => prot_Q6YFQ2  (extracellular)
   Genes: COX6B2

1197. draw_prot_Q6YP21
   51.3998 prot_pool => prot_Q6YP21  (extracellular)
   Genes: KYAT3

1198. draw_prot_Q6ZMB0
   42.7479 prot_pool => prot_Q6ZMB0  (extracellular)
   Genes: B3GNT6

1199. draw_prot_Q6ZMG9
   44.8894 prot_pool => prot_Q6ZMG9  (extracellular)
   Genes: CERS6

1200. draw_prot_Q6ZMQ8
   144.569 prot_pool => prot_Q6ZMQ8  (extracellular)
   Genes: LMTK1

1201. draw_prot_Q6ZNC8
   56.5567 prot_pool => prot_Q6ZNC8  (extracellular)
   Genes: MBOAT1

1202. draw_prot_Q6ZNR0
   18.1617 prot_pool => prot_Q6ZNR0  (extracellular)
   Genes: TMEM91

1203. draw_prot_Q6ZS86
   59.1555 prot_pool => prot_Q6ZS86  (extracellular)
   Genes: GK5

1204. draw_prot_Q6ZVD8
   146.75 prot_pool => prot_Q6ZVD8  (extracellular)
   Genes: PHLPP2

1205. draw_prot_Q6ZWL3
   60.7236 prot_pool => prot_Q6ZWL3  (extracellular)
   Genes: CYP4V2

1206. draw_prot_Q709F0
   87.2826 prot_pool => prot_Q709F0  (extracellular)
   Genes: ACAD11

1207. draw_prot_Q75T13
   105.382 prot_pool => prot_Q75T13  (extracellular)
   Genes: PGAP1

1208. draw_prot_Q76I76
   158.215 prot_pool => prot_Q76I76  (extracellular)
   Genes: SSH2

1209. draw_prot_Q76MJ5
   102.479 prot_pool => prot_Q76MJ5  (extracellular)
   Genes: ERN2

1210. draw_prot_Q7KZI7
   87.9101 prot_pool => prot_Q7KZI7  (extracellular)
   Genes: MARK2

1211. draw_prot_Q7L1T6
   59.4731 prot_pool => prot_Q7L1T6  (extracellular)
   Genes: CYB5R4

1212. draw_prot_Q7L266
   32.0542 prot_pool => prot_Q7L266  (extracellular)
   Genes: ASRGL1

1213. draw_prot_Q7L5N7
   60.2073 prot_pool => prot_Q7L5N7  (extracellular)
   Genes: LPCAT2

1214. draw_prot_Q7L7X3
   116.069 prot_pool => prot_Q7L7X3  (extracellular)
   Genes: TAOK1

1215. draw_prot_Q7LG56
   40.736 prot_pool => prot_Q7LG56  (extracellular)
   Genes: RRM2B

1216. draw_prot_Q7LGA3
   41.8808 prot_pool => prot_Q7LGA3  (extracellular)
   Genes: HS2ST1

1217. draw_prot_Q7LGC8
   54.7056 prot_pool => prot_Q7LGC8  (extracellular)
   Genes: CHST3

1218. draw_prot_Q7Z2Z2
   125.429 prot_pool => prot_Q7Z2Z2  (extracellular)
   Genes: EFL1

1219. draw_prot_Q7Z3B4
   55.4347 prot_pool => prot_Q7Z3B4  (extracellular)
   Genes: NUP54

1220. draw_prot_Q7Z4L0
   8.12864 prot_pool => prot_Q7Z4L0  (extracellular)
   Genes: COX8C

1221. draw_prot_Q7Z4W1
   25.9128 prot_pool => prot_Q7Z4W1  (extracellular)
   Genes: DCXR

1222. draw_prot_Q86SF2
   75.3883 prot_pool => prot_Q86SF2  (extracellular)
   Genes: GALNT7

1223. draw_prot_Q86SG6
   74.8058 prot_pool => prot_Q86SG6  (extracellular)
   Genes: NEK8

1224. draw_prot_Q86SQ9
   38.6572 prot_pool => prot_Q86SQ9  (extracellular)
   Genes: DHDDS

1225. draw_prot_Q86SR1
   68.9913 prot_pool => prot_Q86SR1  (extracellular)
   Genes: GALNT10

1226. draw_prot_Q86T03
   29.4695 prot_pool => prot_Q86T03  (extracellular)
   Genes: PIP4P1

1227. draw_prot_Q86TP1
   50.1993 prot_pool => prot_Q86TP1  (extracellular)
   Genes: PRUNE1

1228. draw_prot_Q86TX2
   46.277 prot_pool => prot_Q86TX2  (extracellular)
   Genes: ACOT1

1229. draw_prot_Q86UE8
   87.6602 prot_pool => prot_Q86UE8  (extracellular)
   Genes: TLK2

1230. draw_prot_Q86UL3
   52.0706 prot_pool => prot_Q86UL3  (extracellular)
   Genes: GPAT4

1231. draw_prot_Q86UX6
   54.9941 prot_pool => prot_Q86UX6  (extracellular)
   Genes: STK32C

1232. draw_prot_Q86UY6
   27.1936 prot_pool => prot_Q86UY6  (extracellular)
   Genes: NAA40

1233. draw_prot_Q86UY8
   63.4192 prot_pool => prot_Q86UY8  (extracellular)
   Genes: NT5DC3

1234. draw_prot_Q86V21
   75.1434 prot_pool => prot_Q86V21  (extracellular)
   Genes: AACS

1235. draw_prot_Q86V86
   35.8909 prot_pool => prot_Q86V86  (extracellular)
   Genes: PIM3

1236. draw_prot_Q86V88
   20.1087 prot_pool => prot_Q86V88  (extracellular)
   Genes: MDP1

1237. draw_prot_Q86VD9
   63.4708 prot_pool => prot_Q86VD9  (extracellular)
   Genes: PIGZ

1238. draw_prot_Q86VF5
   38.7297 prot_pool => prot_Q86VF5  (extracellular)
   Genes: MOGAT3

1239. draw_prot_Q86VQ6
   70.6821 prot_pool => prot_Q86VQ6  (extracellular)
   Genes: TXNRD3

1240. draw_prot_Q86VZ5
   49.2072 prot_pool => prot_Q86VZ5  (extracellular)
   Genes: SGMS1

1241. draw_prot_Q86X52
   91.7836 prot_pool => prot_Q86X52  (extracellular)
   Genes: CHSY1

1242. draw_prot_Q86XF0
   21.6198 prot_pool => prot_Q86XF0  (extracellular)
   Genes: DHFR2

1243. draw_prot_Q86XI6
   32.6948 prot_pool => prot_Q86XI6  (extracellular)
   Genes: PPP1R3B

1244. draw_prot_Q86XP1
   134.864 prot_pool => prot_Q86XP1  (extracellular)
   Genes: DGKH

1245. draw_prot_Q86Y07
   58.1398 prot_pool => prot_Q86Y07  (extracellular)
   Genes: VRK2

1246. draw_prot_Q86Y39
   14.8519 prot_pool => prot_Q86Y39  (extracellular)
   Genes: NDUFA11

1247. draw_prot_Q86Y97
   52.1128 prot_pool => prot_Q86Y97  (extracellular)
   Genes: KMT5C

1248. draw_prot_Q86YH6
   44.1283 prot_pool => prot_Q86YH6  (extracellular)
   Genes: PDSS2

1249. draw_prot_Q86YN1
   27.0304 prot_pool => prot_Q86YN1  (extracellular)
   Genes: DOLPP1

1250. draw_prot_Q86YV5
   149.623 prot_pool => prot_Q86YV5  (extracellular)
   Genes: PRAG1

1251. draw_prot_Q86Z02
   130.842 prot_pool => prot_Q86Z02  (extracellular)
   Genes: HIPK1

1252. draw_prot_Q8IUH4
   70.86 prot_pool => prot_Q8IUH4  (extracellular)
   Genes: ZDHHC13

1253. draw_prot_Q8IUH5
   72.6391 prot_pool => prot_Q8IUH5  (extracellular)
   Genes: ZDHHC17

1254. draw_prot_Q8IUZ5
   49.7101 prot_pool => prot_Q8IUZ5  (extracellular)
   Genes: PHYKPL

1255. draw_prot_Q8IV08
   54.7049 prot_pool => prot_Q8IV08  (extracellular)
   Genes: PLD3

1256. draw_prot_Q8IV63
   52.8808 prot_pool => prot_Q8IV63  (extracellular)
   Genes: VRK3

1257. draw_prot_Q8IVF5
   190.101 prot_pool => prot_Q8IVF5  (extracellular)
   Genes: TIAM2

1258. draw_prot_Q8IVH4
   46.5379 prot_pool => prot_Q8IVH4  (extracellular)
   Genes: ENSG00000151611

1259. draw_prot_Q8IVH8
   101.315 prot_pool => prot_Q8IVH8  (extracellular)
   Genes: MAP4K3

1260. draw_prot_Q8IVQ6
   31.3849 prot_pool => prot_Q8IVQ6  (extracellular)
   Genes: ZDHHC21

1261. draw_prot_Q8IVS2
   42.9612 prot_pool => prot_Q8IVS2  (extracellular)
   Genes: MCAT

1262. draw_prot_Q8IVS8
   55.2524 prot_pool => prot_Q8IVS8  (extracellular)
   Genes: GLYCTK

1263. draw_prot_Q8IW41
   54.22 prot_pool => prot_Q8IW41  (extracellular)
   Genes: MAPKAPK5

1264. draw_prot_Q8IWU2
   164.899 prot_pool => prot_Q8IWU2  (extracellular)
   Genes: LMTK2

1265. draw_prot_Q8IWX5
   44.7403 prot_pool => prot_Q8IWX5  (extracellular)
   Genes: SGPP2

1266. draw_prot_Q8IX04
   52.2635 prot_pool => prot_Q8IX04  (extracellular)
   Genes: UEVLD

1267. draw_prot_Q8IXJ6
   43.1818 prot_pool => prot_Q8IXJ6  (extracellular)
   Genes: SIRT2

1268. draw_prot_Q8IXK2
   66.9378 prot_pool => prot_Q8IXK2  (extracellular)
   Genes: GALNT12

1269. draw_prot_Q8IXW5
   69.508 prot_pool => prot_Q8IXW5  (extracellular)
   Genes: RPAP2

1270. draw_prot_Q8IY17
   149.994 prot_pool => prot_Q8IY17  (extracellular)
   Genes: PNPLA6

1271. draw_prot_Q8IY26
   32.1936 prot_pool => prot_Q8IY26  (extracellular)
   Genes: PLPP6

1272. draw_prot_Q8IYP9
   45.9826 prot_pool => prot_Q8IYP9  (extracellular)
   Genes: ZDHHC23

1273. draw_prot_Q8IZ52
   85.4668 prot_pool => prot_Q8IZ52  (extracellular)
   Genes: CHPF

1274. draw_prot_Q8IZD2
   204.963 prot_pool => prot_Q8IZD2  (extracellular)
   Genes: KMT2E

1275. draw_prot_Q8IZL9
   38.6945 prot_pool => prot_Q8IZL9  (extracellular)
   Genes: CDK20

1276. draw_prot_Q8IZN3
   53.3881 prot_pool => prot_Q8IZN3  (extracellular)
   Genes: ZDHHC14

1277. draw_prot_Q8IZV5
   38.087 prot_pool => prot_Q8IZV5  (extracellular)
   Genes: RDH10

1278. draw_prot_Q8N0V5
   45.8729 prot_pool => prot_Q8N0V5  (extracellular)
   Genes: GCNT2

1279. draw_prot_Q8N0W3
   117.622 prot_pool => prot_Q8N0W3  (extracellular)
   Genes: FCSK

1280. draw_prot_Q8N0X4
   37.3591 prot_pool => prot_Q8N0X4  (extracellular)
   Genes: CLYBL

1281. draw_prot_Q8N142
   50.2078 prot_pool => prot_Q8N142  (extracellular)
   Genes: ADSS1

1282. draw_prot_Q8N159
   58.1562 prot_pool => prot_Q8N159  (extracellular)
   Genes: NAGS

1283. draw_prot_Q8N1F7
   93.4875 prot_pool => prot_Q8N1F7  (extracellular)
   Genes: NUP93

1284. draw_prot_Q8N1Q1
   29.4429 prot_pool => prot_Q8N1Q1  (extracellular)
   Genes: CA13

1285. draw_prot_Q8N2A8
   28.2724 prot_pool => prot_Q8N2A8  (extracellular)
   Genes: PLD6

1286. draw_prot_Q8N2K0
   45.0964 prot_pool => prot_Q8N2K0  (extracellular)
   Genes: ABHD12

1287. draw_prot_Q8N335
   38.4183 prot_pool => prot_Q8N335  (extracellular)
   Genes: GPD1L

1288. draw_prot_Q8N3E9
   89.2578 prot_pool => prot_Q8N3E9  (extracellular)
   Genes: PLCD3

1289. draw_prot_Q8N3J5
   40.9971 prot_pool => prot_Q8N3J5  (extracellular)
   Genes: PPM1K

1290. draw_prot_Q8N3Y7
   34.0949 prot_pool => prot_Q8N3Y7  (extracellular)
   Genes: SDR16C5

1291. draw_prot_Q8N4A0
   66.6652 prot_pool => prot_Q8N4A0  (extracellular)
   Genes: GALNT4

1292. draw_prot_Q8N4C8
   149.821 prot_pool => prot_Q8N4C8  (extracellular)
   Genes: MINK1

1293. draw_prot_Q8N4L2
   28.0809 prot_pool => prot_Q8N4L2  (extracellular)
   Genes: PIP4P2

1294. draw_prot_Q8N4Q0
   40.14 prot_pool => prot_Q8N4Q0  (extracellular)
   Genes: PTGR3

1295. draw_prot_Q8N4T8
   25.3011 prot_pool => prot_Q8N4T8  (extracellular)
   Genes: CBR4

1296. draw_prot_Q8N5B7
   45.7517 prot_pool => prot_Q8N5B7  (extracellular)
   Genes: CERS5

1297. draw_prot_Q8N5D6
   40.1269 prot_pool => prot_Q8N5D6  (extracellular)
   Genes: GBGT1

1298. draw_prot_Q8N5S9
   55.735 prot_pool => prot_Q8N5S9  (extracellular)
   Genes: CAMKK1

1299. draw_prot_Q8N5Z0
   47.3513 prot_pool => prot_Q8N5Z0  (extracellular)
   Genes: AADAT

1300. draw_prot_Q8N6G5
   62.5715 prot_pool => prot_Q8N6G5  (extracellular)
   Genes: CSGALNACT2

1301. draw_prot_Q8N6T7
   39.1187 prot_pool => prot_Q8N6T7  (extracellular)
   Genes: SIRT6

1302. draw_prot_Q8N961
   113.656 prot_pool => prot_Q8N961  (extracellular)
   Genes: ABTB2

1303. draw_prot_Q8NB16
   54.4785 prot_pool => prot_Q8NB16  (extracellular)
   Genes: MLKL

1304. draw_prot_Q8NB49
   129.476 prot_pool => prot_Q8NB49  (extracellular)
   Genes: ATP11C

1305. draw_prot_Q8NBE8
   63.9224 prot_pool => prot_Q8NBE8  (extracellular)
   Genes: ENSG00000213160

1306. draw_prot_Q8NBL1
   46.1887 prot_pool => prot_Q8NBL1  (extracellular)
   Genes: POGLUT1

1307. draw_prot_Q8NBM4
   38.9633 prot_pool => prot_Q8NBM4  (extracellular)
   Genes: UBAC2

1308. draw_prot_Q8NBN7
   35.9319 prot_pool => prot_Q8NBN7  (extracellular)
   Genes: RDH13

1309. draw_prot_Q8NBQ5
   32.9354 prot_pool => prot_Q8NBQ5  (extracellular)
   Genes: HSD17B11

1310. draw_prot_Q8NBX0
   47.1509 prot_pool => prot_Q8NBX0  (extracellular)
   Genes: SCCPDH

1311. draw_prot_Q8NBZ7
   47.5763 prot_pool => prot_Q8NBZ7  (extracellular)
   Genes: UXS1

1312. draw_prot_Q8NCC3
   46.6573 prot_pool => prot_Q8NCC3  (extracellular)
   Genes: PLA2G15

1313. draw_prot_Q8NCE2
   72.2028 prot_pool => prot_Q8NCE2  (extracellular)
   Genes: MTMR14

1314. draw_prot_Q8NCG7
   73.7317 prot_pool => prot_Q8NCG7  (extracellular)
   Genes: DAGLB

1315. draw_prot_Q8NCH0
   42.9969 prot_pool => prot_Q8NCH0  (extracellular)
   Genes: CHST14

1316. draw_prot_Q8NCJ5
   49.6935 prot_pool => prot_Q8NCJ5  (extracellular)
   Genes: SPRYD3

1317. draw_prot_Q8NCL4
   71.1579 prot_pool => prot_Q8NCL4  (extracellular)
   Genes: GALNT6

1318. draw_prot_Q8NCR0
   56.7031 prot_pool => prot_Q8NCR0  (extracellular)
   Genes: B3GALNT2

1319. draw_prot_Q8NCW6
   68.9183 prot_pool => prot_Q8NCW6  (extracellular)
   Genes: GALNT11

1320. draw_prot_Q8NE62
   65.358 prot_pool => prot_Q8NE62  (extracellular)
   Genes: CHDH

1321. draw_prot_Q8NEB5
   29.4841 prot_pool => prot_Q8NEB5  (extracellular)
   Genes: PLPP5

1322. draw_prot_Q8NEB9
   101.548 prot_pool => prot_Q8NEB9  (extracellular)
   Genes: PIK3C3

1323. draw_prot_Q8NEJ0
   21.0664 prot_pool => prot_Q8NEJ0  (extracellular)
   Genes: DUSP18

1324. draw_prot_Q8NEY4
   48.7582 prot_pool => prot_Q8NEY4  (extracellular)
   Genes: ATP6V1C2

1325. draw_prot_Q8NEZ4
   541.367 prot_pool => prot_Q8NEZ4  (extracellular)
   Genes: KMT2C

1326. draw_prot_Q8NF37
   59.151 prot_pool => prot_Q8NF37  (extracellular)
   Genes: LPCAT1

1327. draw_prot_Q8NFF5
   65.265 prot_pool => prot_Q8NFF5  (extracellular)
   Genes: FLAD1

1328. draw_prot_Q8NFH3
   42.1504 prot_pool => prot_Q8NFH3  (extracellular)
   Genes: NUP43

1329. draw_prot_Q8NFH4
   36.7072 prot_pool => prot_Q8NFH4  (extracellular)
   Genes: NUP37

1330. draw_prot_Q8NFH5
   34.7737 prot_pool => prot_Q8NFH5  (extracellular)
   Genes: NUP35

1331. draw_prot_Q8NFI3
   83.9861 prot_pool => prot_Q8NFI3  (extracellular)
   Genes: ENGASE

1332. draw_prot_Q8NFM4
   119.793 prot_pool => prot_Q8NFM4  (extracellular)
   Genes: ADCY4

1333. draw_prot_Q8NFU5
   47.2212 prot_pool => prot_Q8NFU5  (extracellular)
   Genes: IPMK

1334. draw_prot_Q8NFW8
   48.3788 prot_pool => prot_Q8NFW8  (extracellular)
   Genes: CMAS

1335. draw_prot_Q8NG66
   74.1916 prot_pool => prot_Q8NG66  (extracellular)
   Genes: NEK11

1336. draw_prot_Q8NHU3
   42.2797 prot_pool => prot_Q8NHU3  (extracellular)
   Genes: SGMS2

1337. draw_prot_Q8TAS1
   46.5459 prot_pool => prot_Q8TAS1  (extracellular)
   Genes: UHMK1

1338. draw_prot_Q8TBE9
   27.8128 prot_pool => prot_Q8TBE9  (extracellular)
   Genes: NANP

1339. draw_prot_Q8TBF5
   28.7883 prot_pool => prot_Q8TBF5  (extracellular)
   Genes: PIGX

1340. draw_prot_Q8TBX8
   47.2994 prot_pool => prot_Q8TBX8  (extracellular)
   Genes: PIP4K2C

1341. draw_prot_Q8TC12
   35.3859 prot_pool => prot_Q8TC12  (extracellular)
   Genes: RDH11

1342. draw_prot_Q8TCD5
   23.3826 prot_pool => prot_Q8TCD5  (extracellular)
   Genes: NT5C

1343. draw_prot_Q8TCD6
   27.7686 prot_pool => prot_Q8TCD6  (extracellular)
   Genes: PHOSPHO2

1344. draw_prot_Q8TCG2
   54.7437 prot_pool => prot_Q8TCG2  (extracellular)
   Genes: PI4K2B

1345. draw_prot_Q8TCJ2
   93.6733 prot_pool => prot_Q8TCJ2  (extracellular)
   Genes: STT3B

1346. draw_prot_Q8TCT0
   59.9769 prot_pool => prot_Q8TCT0  (extracellular)
   Genes: CERK

1347. draw_prot_Q8TD08
   59.832 prot_pool => prot_Q8TD08  (extracellular)
   Genes: MAPK15

1348. draw_prot_Q8TD19
   107.167 prot_pool => prot_Q8TD19  (extracellular)
   Genes: NEK9

1349. draw_prot_Q8TD30
   57.9031 prot_pool => prot_Q8TD30  (extracellular)
   Genes: GPT2

1350. draw_prot_Q8TDQ7
   31.0843 prot_pool => prot_Q8TDQ7  (extracellular)
   Genes: GNPDA2

1351. draw_prot_Q8TDR2
   58.051 prot_pool => prot_Q8TDR2  (extracellular)
   Genes: STK35

1352. draw_prot_Q8TDX7
   34.5507 prot_pool => prot_Q8TDX7  (extracellular)
   Genes: NEK7

1353. draw_prot_Q8TE04
   64.3388 prot_pool => prot_Q8TE04  (extracellular)
   Genes: PANK1

1354. draw_prot_Q8TE77
   72.9951 prot_pool => prot_Q8TE77  (extracellular)
   Genes: SSH3

1355. draw_prot_Q8TE99
   55.2394 prot_pool => prot_Q8TE99  (extracellular)
   Genes: PXYLP1

1356. draw_prot_Q8TED1
   23.8807 prot_pool => prot_Q8TED1  (extracellular)
   Genes: GPX8

1357. draw_prot_Q8TEK3
   184.852 prot_pool => prot_Q8TEK3  (extracellular)
   Genes: DOT1L

1358. draw_prot_Q8TEM1
   205.11 prot_pool => prot_Q8TEM1  (extracellular)
   Genes: NUP210

1359. draw_prot_Q8TEQ8
   118.698 prot_pool => prot_Q8TEQ8  (extracellular)
   Genes: PIGO

1360. draw_prot_Q8TET4
   104.333 prot_pool => prot_Q8TET4  (extracellular)
   Genes: GANC

1361. draw_prot_Q8TF08
   9.0774 prot_pool => prot_Q8TF08  (extracellular)
   Genes: COX7B2

1362. draw_prot_Q8WTS1
   39.0953 prot_pool => prot_Q8WTS1  (extracellular)
   Genes: ABHD5

1363. draw_prot_Q8WTS6
   40.7203 prot_pool => prot_Q8WTS6  (extracellular)
   Genes: ENSG00000145391

1364. draw_prot_Q8WTX9
   54.8181 prot_pool => prot_Q8WTX9  (extracellular)
   Genes: ZDHHC1

1365. draw_prot_Q8WUD6
   45.0966 prot_pool => prot_Q8WUD6  (extracellular)
   Genes: CHPT1

1366. draw_prot_Q8WUK0
   22.8434 prot_pool => prot_Q8WUK0  (extracellular)
   Genes: PTPMT1

1367. draw_prot_Q8WUM0
   128.978 prot_pool => prot_Q8WUM0  (extracellular)
   Genes: NUP133

1368. draw_prot_Q8WUS8
   44.2834 prot_pool => prot_Q8WUS8  (extracellular)
   Genes: SDR42E1

1369. draw_prot_Q8WUY8
   21.6503 prot_pool => prot_Q8WUY8  (extracellular)
   Genes: NAT14

1370. draw_prot_Q8WVB3
   53.7894 prot_pool => prot_Q8WVB3  (extracellular)
   Genes: HEXD

1371. draw_prot_Q8WVQ1
   44.8391 prot_pool => prot_Q8WVQ1  (extracellular)
   Genes: CANT1

1372. draw_prot_Q8WVX9
   59.3561 prot_pool => prot_Q8WVX9  (extracellular)
   Genes: FAR1

1373. draw_prot_Q8WVY7
   36.8042 prot_pool => prot_Q8WVY7  (extracellular)
   Genes: UBLCP1

1374. draw_prot_Q8WXE1
   85.8373 prot_pool => prot_Q8WXE1  (extracellular)
   Genes: ENSG00000164053

1375. draw_prot_Q8WXI4
   68.4916 prot_pool => prot_Q8WXI4  (extracellular)
   Genes: ACOT11

1376. draw_prot_Q8WYL5
   115.51 prot_pool => prot_Q8WYL5  (extracellular)
   Genes: SSH1

1377. draw_prot_Q8WYP5
   252.496 prot_pool => prot_Q8WYP5  (extracellular)
   Genes: AHCTF1

1378. draw_prot_Q8WZ04
   32.1547 prot_pool => prot_Q8WZ04  (extracellular)
   Genes: LRRC51

1379. draw_prot_Q8WZA1
   75.2513 prot_pool => prot_Q8WZA1  (extracellular)
   Genes: POMGNT1

1380. draw_prot_Q92506
   26.9736 prot_pool => prot_Q92506  (extracellular)
   Genes: HSD17B8

1381. draw_prot_Q92521
   65.0558 prot_pool => prot_Q92521  (extracellular)
   Genes: PIGB

1382. draw_prot_Q92523
   87.8005 prot_pool => prot_Q92523  (extracellular)
   Genes: CPT1B

1383. draw_prot_Q92535
   33.5822 prot_pool => prot_Q92535  (extracellular)
   Genes: PIGC

1384. draw_prot_Q92539
   99.3984 prot_pool => prot_Q92539  (extracellular)
   Genes: LPIN2

1385. draw_prot_Q92551
   50.2352 prot_pool => prot_Q92551  (extracellular)
   Genes: IP6K1

1386. draw_prot_Q92562
   103.634 prot_pool => prot_Q92562  (extracellular)
   Genes: FIG4

1387. draw_prot_Q92569
   54.4478 prot_pool => prot_Q92569  (extracellular)
   Genes: PIK3R3

1388. draw_prot_Q92604
   43.0889 prot_pool => prot_Q92604  (extracellular)
   Genes: LPGAT1

1389. draw_prot_Q92621
   227.92 prot_pool => prot_Q92621  (extracellular)
   Genes: NUP205

1390. draw_prot_Q92630
   66.6512 prot_pool => prot_Q92630  (extracellular)
   Genes: DYRK2

1391. draw_prot_Q92643
   45.2514 prot_pool => prot_Q92643  (extracellular)
   Genes: PIGK

1392. draw_prot_Q92685
   50.126 prot_pool => prot_Q92685  (extracellular)
   Genes: ALG3

1393. draw_prot_Q92781
   34.9786 prot_pool => prot_Q92781  (extracellular)
   Genes: RDH5

1394. draw_prot_Q92800
   85.2702 prot_pool => prot_Q92800  (extracellular)
   Genes: EZH1

1395. draw_prot_Q92820
   35.9639 prot_pool => prot_Q92820  (extracellular)
   Genes: GGH

1396. draw_prot_Q92835
   133.291 prot_pool => prot_Q92835  (extracellular)
   Genes: INPP5D

1397. draw_prot_Q92871
   29.7464 prot_pool => prot_Q92871  (extracellular)
   Genes: PMM1

1398. draw_prot_Q92903
   53.3034 prot_pool => prot_Q92903  (extracellular)
   Genes: CDS1

1399. draw_prot_Q92918
   91.296 prot_pool => prot_Q92918  (extracellular)
   Genes: MAP4K1

1400. draw_prot_Q92947
   48.1268 prot_pool => prot_Q92947  (extracellular)
   Genes: GCDH

1401. draw_prot_Q93015
   31.4452 prot_pool => prot_Q93015  (extracellular)
   Genes: NAA80

1402. draw_prot_Q93050
   96.4116 prot_pool => prot_Q93050  (extracellular)
   Genes: ATP6V0A1

1403. draw_prot_Q93063
   82.2538 prot_pool => prot_Q93063  (extracellular)
   Genes: EXT2

1404. draw_prot_Q93084
   113.977 prot_pool => prot_Q93084  (extracellular)
   Genes: ATP2A3

1405. draw_prot_Q93096
   19.8149 prot_pool => prot_Q93096  (extracellular)
   Genes: PTP4A1

1406. draw_prot_Q93099
   49.9633 prot_pool => prot_Q93099  (extracellular)
   Genes: HGD

1407. draw_prot_Q969F9
   113.735 prot_pool => prot_Q969F9  (extracellular)
   Genes: HPS3

1408. draw_prot_Q969G6
   17.6229 prot_pool => prot_Q969G6  (extracellular)
   Genes: RFK

1409. draw_prot_Q969K7
   23.772 prot_pool => prot_Q969K7  (extracellular)
   Genes: TMEM54

1410. draw_prot_Q969N2
   65.699 prot_pool => prot_Q969N2  (extracellular)
   Genes: PIGT

1411. draw_prot_Q969S9
   86.5999 prot_pool => prot_Q969S9  (extracellular)
   Genes: GFM2

1412. draw_prot_Q969T7
   34.3891 prot_pool => prot_Q969T7  (extracellular)
   Genes: NT5C3B

1413. draw_prot_Q969W1
   43.6329 prot_pool => prot_Q969W1  (extracellular)
   Genes: ZDHHC16

1414. draw_prot_Q969X2
   38.0674 prot_pool => prot_Q969X2  (extracellular)
   Genes: ST6GALNAC6

1415. draw_prot_Q96A05
   26.0743 prot_pool => prot_Q96A05  (extracellular)
   Genes: ATP6V1E2

1416. draw_prot_Q96AB6
   34.6769 prot_pool => prot_Q96AB6  (extracellular)
   Genes: NTAN1

1417. draw_prot_Q96AD5
   55.3156 prot_pool => prot_Q96AD5  (extracellular)
   Genes: PNPLA2

1418. draw_prot_Q96AT9
   24.9276 prot_pool => prot_Q96AT9  (extracellular)
   Genes: RPE

1419. draw_prot_Q96BR1
   57.1075 prot_pool => prot_Q96BR1  (extracellular)
   Genes: SGK3

1420. draw_prot_Q96C11
   59.9926 prot_pool => prot_Q96C11  (extracellular)
   Genes: FGGY

1421. draw_prot_Q96C23
   37.765 prot_pool => prot_Q96C23  (extracellular)
   Genes: GALM

1422. draw_prot_Q96C36
   33.637 prot_pool => prot_Q96C36  (extracellular)
   Genes: PYCR2

1423. draw_prot_Q96C45
   142.441 prot_pool => prot_Q96C45  (extracellular)
   Genes: ULK4

1424. draw_prot_Q96CD2
   22.395 prot_pool => prot_Q96CD2  (extracellular)
   Genes: PPCDC

1425. draw_prot_Q96CM8
   68.1242 prot_pool => prot_Q96CM8  (extracellular)
   Genes: ACSF2

1426. draw_prot_Q96DU7
   75.2068 prot_pool => prot_Q96DU7  (extracellular)
   Genes: ITPKC

1427. draw_prot_Q96EB6
   81.6805 prot_pool => prot_Q96EB6  (extracellular)
   Genes: SIRT1

1428. draw_prot_Q96EE3
   39.6483 prot_pool => prot_Q96EE3  (extracellular)
   Genes: SEH1L

1429. draw_prot_Q96EF0
   78.9179 prot_pool => prot_Q96EF0  (extracellular)
   Genes: MTMR8

1430. draw_prot_Q96EK6
   20.7488 prot_pool => prot_Q96EK6  (extracellular)
   Genes: GNPNAT1

1431. draw_prot_Q96EU7
   36.3816 prot_pool => prot_Q96EU7  (extracellular)
   Genes: C1GALT1C1

1432. draw_prot_Q96EY8
   27.388 prot_pool => prot_Q96EY8  (extracellular)
   Genes: MMAB

1433. draw_prot_Q96F10
   19.1549 prot_pool => prot_Q96F10  (extracellular)
   Genes: SAT2

1434. draw_prot_Q96F25
   24.1504 prot_pool => prot_Q96F25  (extracellular)
   Genes: ALG14

1435. draw_prot_Q96FL9
   64.3199 prot_pool => prot_Q96FL9  (extracellular)
   Genes: GALNT14

1436. draw_prot_Q96G03
   68.2826 prot_pool => prot_Q96G03  (extracellular)
   Genes: PGM2

1437. draw_prot_Q96G23
   44.8757 prot_pool => prot_Q96G23  (extracellular)
   Genes: CERS2

1438. draw_prot_Q96GA7
   34.674 prot_pool => prot_Q96GA7  (extracellular)
   Genes: SDSL

1439. draw_prot_Q96GD0
   31.698 prot_pool => prot_Q96GD0  (extracellular)
   Genes: PDXP

1440. draw_prot_Q96GD4
   39.3103 prot_pool => prot_Q96GD4  (extracellular)
   Genes: AURKB

1441. draw_prot_Q96GM1
   36.8797 prot_pool => prot_Q96GM1  (extracellular)
   Genes: PLPPR2

1442. draw_prot_Q96GR4
   30.8127 prot_pool => prot_Q96GR4  (extracellular)
   Genes: ZDHHC12

1443. draw_prot_Q96GX5
   97.3183 prot_pool => prot_Q96GX5  (extracellular)
   Genes: MASTL

1444. draw_prot_Q96GX9
   27.125 prot_pool => prot_Q96GX9  (extracellular)
   Genes: APIP

1445. draw_prot_Q96H96
   40.489 prot_pool => prot_Q96H96  (extracellular)
   Genes: COQ2

1446. draw_prot_Q96HA1
   127.72 prot_pool => prot_Q96HA1  (extracellular)
   Genes: POM121

1447. draw_prot_Q96HA8
   23.6794 prot_pool => prot_Q96HA8  (extracellular)
   Genes: NTAQ1

1448. draw_prot_Q96HD9
   35.2406 prot_pool => prot_Q96HD9  (extracellular)
   Genes: ACY3

1449. draw_prot_Q96HN2
   66.7206 prot_pool => prot_Q96HN2  (extracellular)
   Genes: AHCYL2

1450. draw_prot_Q96HS1
   32.0043 prot_pool => prot_Q96HS1  (extracellular)
   Genes: PGAM5

1451. draw_prot_Q96HY7
   103.076 prot_pool => prot_Q96HY7  (extracellular)
   Genes: DHTKD1

1452. draw_prot_Q96I15
   48.1484 prot_pool => prot_Q96I15  (extracellular)
   Genes: SCLY

1453. draw_prot_Q96I23
   12.6546 prot_pool => prot_Q96I23  (extracellular)
   Genes: PYURF

1454. draw_prot_Q96I99
   46.5101 prot_pool => prot_Q96I99  (extracellular)
   Genes: SUCLG2

1455. draw_prot_Q96IJ6
   46.2908 prot_pool => prot_Q96IJ6  (extracellular)
   Genes: GMPPA

1456. draw_prot_Q96IV6
   39.0012 prot_pool => prot_Q96IV6  (extracellular)
   Genes: FAXDC2

1457. draw_prot_Q96IX5
   6.45747 prot_pool => prot_Q96IX5  (extracellular)
   Genes: ATP5MK

1458. draw_prot_Q96J92
   134.739 prot_pool => prot_Q96J92  (extracellular)
   Genes: WNK4

1459. draw_prot_Q96K12
   59.4379 prot_pool => prot_Q96K12  (extracellular)
   Genes: FAR2

1460. draw_prot_Q96KB5
   36.0847 prot_pool => prot_Q96KB5  (extracellular)
   Genes: PBK

1461. draw_prot_Q96KJ9
   20.0099 prot_pool => prot_Q96KJ9  (extracellular)
   Genes: COX4I2

1462. draw_prot_Q96KP4
   52.8779 prot_pool => prot_Q96KP4  (extracellular)
   Genes: CNDP2

1463. draw_prot_Q96KQ7
   132.37 prot_pool => prot_Q96KQ7  (extracellular)
   Genes: EHMT2

1464. draw_prot_Q96L34
   82.5191 prot_pool => prot_Q96L34  (extracellular)
   Genes: MARK4

1465. draw_prot_Q96L58
   37.1375 prot_pool => prot_Q96L58  (extracellular)
   Genes: B3GALT6

1466. draw_prot_Q96L73
   296.65 prot_pool => prot_Q96L73  (extracellular)
   Genes: NSD1

1467. draw_prot_Q96M60
   59.9548 prot_pool => prot_Q96M60  (extracellular)
   Genes: FAM227B

1468. draw_prot_Q96MI6
   30.3744 prot_pool => prot_Q96MI6  (extracellular)
   Genes: PPM1M

1469. draw_prot_Q96N66
   52.7646 prot_pool => prot_Q96N66  (extracellular)
   Genes: MBOAT7

1470. draw_prot_Q96PD7
   43.8303 prot_pool => prot_Q96PD7  (extracellular)
   Genes: DGAT2

1471. draw_prot_Q96PE3
   109.955 prot_pool => prot_Q96PE3  (extracellular)
   Genes: INPP4A

1472. draw_prot_Q96PE7
   18.7487 prot_pool => prot_Q96PE7  (extracellular)
   Genes: MCEE

1473. draw_prot_Q96PY6
   142.827 prot_pool => prot_Q96PY6  (extracellular)
   Genes: NEK1

1474. draw_prot_Q96Q04
   153.66 prot_pool => prot_Q96Q04  (extracellular)
   Genes: LMTK3

1475. draw_prot_Q96Q11
   50.127 prot_pool => prot_Q96Q11  (extracellular)
   Genes: TRNT1

1476. draw_prot_Q96Q15
   410.497 prot_pool => prot_Q96Q15  (extracellular)
   Genes: SMG1

1477. draw_prot_Q96RG2
   142.928 prot_pool => prot_Q96RG2  (extracellular)
   Genes: PASK

1478. draw_prot_Q96RP9
   83.4707 prot_pool => prot_Q96RP9  (extracellular)
   Genes: GFM1

1479. draw_prot_Q96RQ3
   80.4723 prot_pool => prot_Q96RQ3  (extracellular)
   Genes: MCCC1

1480. draw_prot_Q96RR4
   64.7455 prot_pool => prot_Q96RR4  (extracellular)
   Genes: CAMKK2

1481. draw_prot_Q96RU7
   39.5775 prot_pool => prot_Q96RU7  (extracellular)
   Genes: TRIB3

1482. draw_prot_Q96S38
   118.681 prot_pool => prot_Q96S38  (extracellular)
   Genes: RPS6KC1

1483. draw_prot_Q96S44
   28.1602 prot_pool => prot_Q96S44  (extracellular)
   Genes: TP53RK

1484. draw_prot_Q96S52
   61.6558 prot_pool => prot_Q96S52  (extracellular)
   Genes: PIGS

1485. draw_prot_Q96S53
   63.6391 prot_pool => prot_Q96S53  (extracellular)
   Genes: TESK2

1486. draw_prot_Q96SB4
   74.3239 prot_pool => prot_Q96SB4  (extracellular)
   Genes: SRPK1

1487. draw_prot_Q96SQ9
   55.8162 prot_pool => prot_Q96SQ9  (extracellular)
   Genes: CYP2S1

1488. draw_prot_Q96SZ5
   29.7508 prot_pool => prot_Q96SZ5  (extracellular)
   Genes: ADO

1489. draw_prot_Q96T68
   81.8933 prot_pool => prot_Q96T68  (extracellular)
   Genes: SETDB2

1490. draw_prot_Q99259
   66.8958 prot_pool => prot_Q99259  (extracellular)
   Genes: GAD1

1491. draw_prot_Q99426
   27.3252 prot_pool => prot_Q99426  (extracellular)
   Genes: TBCB

1492. draw_prot_Q99437
   21.4061 prot_pool => prot_Q99437  (extracellular)
   Genes: ATP6V0B

1493. draw_prot_Q99447
   43.835 prot_pool => prot_Q99447  (extracellular)
   Genes: PCYT2

1494. draw_prot_Q99487
   44.035 prot_pool => prot_Q99487  (extracellular)
   Genes: PAFAH2

1495. draw_prot_Q99504
   62.6623 prot_pool => prot_Q99504  (extracellular)
   Genes: EYA3

1496. draw_prot_Q99519
   45.467 prot_pool => prot_Q99519  (extracellular)
   Genes: NEU1

1497. draw_prot_Q99538
   49.4107 prot_pool => prot_Q99538  (extracellular)
   Genes: LGMN

1498. draw_prot_Q99541
   48.0749 prot_pool => prot_Q99541  (extracellular)
   Genes: PLIN2

1499. draw_prot_Q99558
   104.041 prot_pool => prot_Q99558  (extracellular)
   Genes: MAP3K14

1500. draw_prot_Q99567
   83.5412 prot_pool => prot_Q99567  (extracellular)
   Genes: NUP88

1501. draw_prot_Q99570
   153.102 prot_pool => prot_Q99570  (extracellular)
   Genes: PIK3R4

1502. draw_prot_Q99638
   42.5471 prot_pool => prot_Q99638  (extracellular)
   Genes: RAD9A

1503. draw_prot_Q99640
   54.5212 prot_pool => prot_Q99640  (extracellular)
   Genes: PKMYT1

1504. draw_prot_Q99643
   18.6101 prot_pool => prot_Q99643  (extracellular)
   Genes: SDHC

1505. draw_prot_Q99683
   154.535 prot_pool => prot_Q99683  (extracellular)
   Genes: MAP3K5

1506. draw_prot_Q99685
   33.2612 prot_pool => prot_Q99685  (extracellular)
   Genes: MGLL

1507. draw_prot_Q99707
   140.526 prot_pool => prot_Q99707  (extracellular)
   Genes: MTR

1508. draw_prot_Q99714
   26.9229 prot_pool => prot_Q99714  (extracellular)
   Genes: HSD17B10

1509. draw_prot_Q99735
   16.6204 prot_pool => prot_Q99735  (extracellular)
   Genes: MGST2

1510. draw_prot_Q99743
   91.7902 prot_pool => prot_Q99743  (extracellular)
   Genes: NPAS2

1511. draw_prot_Q99755
   62.6328 prot_pool => prot_Q99755  (extracellular)
   Genes: PIP5K1A

1512. draw_prot_Q99757
   18.3831 prot_pool => prot_Q99757  (extracellular)
   Genes: TXN2

1513. draw_prot_Q99759
   70.8973 prot_pool => prot_Q99759  (extracellular)
   Genes: MAP3K3

1514. draw_prot_Q99798
   85.4246 prot_pool => prot_Q99798  (extracellular)
   Genes: ACO2

1515. draw_prot_Q99807
   24.2769 prot_pool => prot_Q99807  (extracellular)
   Genes: COQ7

1516. draw_prot_Q99943
   31.7163 prot_pool => prot_Q99943  (extracellular)
   Genes: AGPAT1

1517. draw_prot_Q99952
   50.4821 prot_pool => prot_Q99952  (extracellular)
   Genes: PTPN18

1518. draw_prot_Q99986
   45.4755 prot_pool => prot_Q99986  (extracellular)
   Genes: VRK1

1519. draw_prot_Q99999
   48.7638 prot_pool => prot_Q99999  (extracellular)
   Genes: GAL3ST1

1520. draw_prot_Q9BPW9
   35.2267 prot_pool => prot_Q9BPW9  (extracellular)
   Genes: DHRS9

1521. draw_prot_Q9BQ50
   30.6208 prot_pool => prot_Q9BQ50  (extracellular)
   Genes: TREX2